One subsystem of AGORA2 Acinetobacter baumannii 3990, a genome-scale metabolic model of Acinetobacter baumannii 3990, version 2.01: 11 reactions and 18 genes.

- 2 D-alanine + ATP -> ADP + D-Alanyl-D-alanine + H+ + phosphate in the cytosol. D-alanine--D-alanine ligase (EC 6.3.2.4), no gene assigned.
- L-alanine <-> D-alanine in the cytosol. Alanine Racemase (EC 5.1.1.1), encoded by 886888.3.817.peg or 886888.3.1588.peg.
- D-alanine + FAD + H2O -> FADH2 + Ammonium + Pyruvate in the cytosol. D-Amino acid dehydrogenase (EC 1.4.99.1), encoded by AB3990_RS0105480 or AB3990_RS0108090.
- 2-methyl-3-oxopropanoate + L-alanine <-> (S)-3-aminoisobutyric acid + Pyruvate in the cytosol. ala-L[c]:3-oxopropanoate aminotransferase (EC 2.6.1.18), encoded by AB3990_RS0103780.
- N(omega)-(L-Arginino)succinate <-> L-arginine + Fumarate in the cytosol. Argininosuccinate Lyase (EC 4.3.2.1), encoded by 886888.3.2971_26.peg or 886888.3.3392_25.peg.
- L-aspartate + ATP + L-citrulline -> AMP + N(omega)-(L-Arginino)succinate + H+ + Diphosphate in the cytosol. Argininosuccinate Synthase (EC 6.3.4.5), encoded by 886888.3.2227_23.peg.
- L-aspartate + ATP + L-glutamine + H2O -> AMP + L-asparagine + L-glutamate + H+ + Diphosphate in the cytosol. Asparagine Synthase (Glutamine-Hydrolysing) (EC 6.3.5.4), no gene assigned.
- L-asparagine + H2O -> L-aspartate + Ammonium in the cytosol. L-Asparagine Amidohydrolase / Cyanoamino Acid Metabolism / Nitrogen Metabolism Ec:3.5.1.1 Ec:3.5.1.38, encoded by 886888.3.2779_15.peg or 886888.3.3268_16.peg.
- L-aspartate + H+ -> L-alanine + CO2 in the cytosol. L-aspartate 4-carboxy-lyase (L-alanine-forming) irreversible, encoded by 886888.3.786.peg.
- L-aspartate -> Fumarate + Ammonium in the cytosol. L-aspartase (EC 4.3.1.1), encoded by AB3990_RS0102425.
- 2-Oxoglutarate + L-aspartate <-> L-glutamate + Oxaloacetate in the cytosol. Aspartate Transaminase (EC 2.6.1.1), encoded by 886888.3.1092.peg or 886888.3.1454.peg or 886888.3.1754.peg or 886888.3.2681.peg or 886888.3.2696.peg or 886888.3.3201.peg.

Subsystem: Alanine and aspartate metabolism